Reactions with no subsystem in Salmonella enterica subsp. enterica serovar Typhi str. Ty21a (part 2 of 6)
Subsystem of Path2Models BMID000000142833, a genome-scale metabolic model of Salmonella enterica subsp. enterica serovar Typhi str. Ty21a. It holds 876 reactions and 525 genes.

- 2 a reduced c-type cytochrome + L-glutamine residue ⇌ an ubiquinol + 2 ferricytochrome c in the intracellular. MNXR61449_i (EC 1.10.2.2), no gene assigned.
- 4 H(+) + 2 H2O + 2 L-glutamine residue ⇌ 4 H(+) + 2 an ubiquinol + dioxygen in the intracellular. MNXR63906_i (EC 1.10.3.-), no gene assigned.
- ethanol + L-glutamine residue ⇌ an ubiquinol + acetaldehyde in the intracellular. MNXR62271_i (EC 1.1.5.5), encoded by MetaCyc_GH9O_1491_MONOMER or MetaCyc_GH9O_1728_MONOMER or MetaCyc_GH9O_2684_MONOMER.
- 8 H(+) + 2 H2O + 2 L-glutamine residue ⇌ 8 H(+) + 2 an ubiquinol + dioxygen in the intracellular. MNXR63907_i (EC 1.10.3.10), encoded by MetaCyc_GH9O_3131_MONOMER or MetaCyc_GH9O_3132_MONOMER or MetaCyc_GH9O_3133_MONOMER or MetaCyc_GH9O_3134_MONOMER.
- L-glutamine residue + sn-glycerol 3-phosphate(2-) ⇌ an ubiquinol + glycerone phosphate in the intracellular. MNXR63900_i (EC 1.1.5.3), encoded by MetaCyc_GH9O_696_MONOMER or MetaCyc_GH9O_697_MONOMER or MetaCyc_GH9O_698_MONOMER or MetaCyc_GH9O_4370_MONOMER.
- H2O + pyruvate + L-glutamine residue ⇌ CO(2) + an ubiquinol + acetate in the intracellular. MNXR62394_i (EC 1.2.5.1), encoded by MetaCyc_GH9O_188_MONOMER or MetaCyc_GH9O_2586_MONOMER.
- beta-D-glucose + L-glutamine residue ⇌ an ubiquinol + D-glucono-1,5-lactone in the intracellular. MNXR61961_i (EC 1.1.5.2), encoded by MetaCyc_GH9O_207_MONOMER.
- 2 H(+) + acetate + L-selenocysteine zwitterion ⇌ H(+) + O-acetyl-L-serine zwitterion + hydrogen selenide in the intracellular. O3-Acetyl-L-serine acetate-lyase (adding hydrogen sulfide) (EC 2.5.1.47), encoded by MetaCyc_GH9O_512_MONOMER or MetaCyc_GH9O_524_MONOMER or MetaCyc_GH9O_4565_MONOMER.
- H(+) + NADPH + glutathioselenol(1-) ⇌ NADP(+) + glutathione + hydrogen selenide in the intracellular. MNXR62703_i, no gene assigned.
- glutathione + 4-hydroxynon-2-enal ⇌ 4-hydroxy-2-nonenal-glutathione conjugate in the intracellular. MNXR63158_i (EC 2.5.1.18), encoded by MetaCyc_GH9O_3912_MONOMER or MetaCyc_GH9O_4566_MONOMER.
- H2O + 4-hydroxy-2-nonenal-glutathione conjugate ⇌ L-glutamate + 4-hydroxy-2-nonenal-[Cys-Gly] conjugate in the intracellular. MNXR63159_i (EC 3.4.19.9), no gene assigned.
- H2O + 4-hydroxy-2-nonenal-[Cys-Gly] conjugate ⇌ glycine + 4-hydroxy-2-nonenal-[L-Cys] conjugate in the intracellular. MNXR63160_i (EC 3.4.11.2), no gene assigned.
- glycine + a [glycine-cleavage complex H protein] N6-lipoyl-L-lysine ⇌ a [glycine-cleavage complex H protein] N6-aminomethyldihydrolipoyl-L-lysine + CO(2) in the intracellular. MNXR20389_i (EC 1.4.4.2), encoded by MetaCyc_GH9O_3794_MONOMER.
- H(+) + N(omega)-hydroxyarginine + CO(2) + succinate(2-) ⇌ 2-oxoglutarate + dioxygen + L-argininium(1+) in the intracellular. MNXR9564_i (EC 1.14.11.34), no gene assigned.
- (R)-2-hydroxyglutarate + dioxygen ⇌ 2-oxoglutarate + hydrogen peroxide in the intracellular. MNXR24262_i (EC 1.1.3.-), encoded by MetaCyc_GH9O_3458_MONOMER.
- putrescine + 2-oxoglutarate ⇌ 1-pyrroline + H2O + L-glutamate in the intracellular. putrescine aminotransferase (EC 2.6.1.82), encoded by MetaCyc_GH9O_4006_MONOMER.
- 1-pyrroline + H2O ⇌ 4-ammoniobutanal in the intracellular. R07408 (EC 1.4.3.10, 1.5.99.6, 2.6.1.82), no gene assigned.
- L-glutamate + N-acetylglutaminylglutamine amide ⇌ L-glutamine zwitterion + N-acetylglutaminylglutamine in the intracellular. MNXR63001_i, encoded by MetaCyc_GH9O_515_MONOMER or MetaCyc_GH9O_1518_MONOMER.
- H(+) + CoA + H2O + N-acetylglutaminylglutamine ⇌ acetyl-CoA(4-) + 2 L-glutamine zwitterion in the intracellular. MNXR63000_i, no gene assigned.
- CoA + 3,22-dioxochol-4-en-24-oyl-CoA ⇌ acetyl-CoA(4-) + 3-oxo-23,24-bisnorchol-4-en-22-oyl-CoA in the intracellular. MNXR22325_i (EC 2.3.1.16), encoded by MetaCyc_GH9O_576_MONOMER or MetaCyc_GH9O_4928_MONOMER.
- CoA + 3-oxohexanoyl-CoA ⇌ acetyl-CoA(4-) + butanoyl-CoA in the intracellular. MNXR62627_i (EC 2.3.1.16), encoded by MetaCyc_GH9O_576_MONOMER or MetaCyc_GH9O_4928_MONOMER.
- CoA + a ribosomal protein-N-acetyl-L-alanine ⇌ acetyl-CoA(4-) + a ribosomal protein-L-alanine in the intracellular. MNXR19372_i (EC 2.3.1.128), encoded by MetaCyc_GH9O_2359_MONOMER.
- CoA + 4-hydroxybenzoyl-acetyl-CoA ⇌ acetyl-CoA(4-) + 4-hydroxybenzoyl-CoA(4-) in the intracellular. MNXR21332_i (EC 2.3.1.16), encoded by MetaCyc_GH9O_576_MONOMER or MetaCyc_GH9O_4928_MONOMER.
- 2 H2O + acetyl-CoA(4-) ⇌ 5 H(+) + CoA + glyoxylate in the intracellular. MNXR22522_i, no gene assigned.
- H2O + glycine + NAD(+) ⇌ H(+) + NADH(2-) + NH4(+) + glyoxylate in the intracellular. glycine:NAD+ oxidoreductase (deaminating) (EC 1.4.1.1, 1.4.1.10), encoded by MetaCyc_GH9O_3792_MONOMER.
- D-threo-isocitrate(3-) ⇌ succinate(2-) + glyoxylate in the intracellular. MNXR3074_i (EC 4.1.3.1), encoded by MetaCyc_GH9O_5166_MONOMER.
- H(+) + 2-iminoacetate + H2O ⇌ NH4(+) + glyoxylate in the intracellular. MNXR62931_i (EC 1.4.3.19), no gene assigned.
- NH4(+) + pyruvate + an electron-transfer-related quinol ⇌ D-alanine zwitterion + H2O + an electron-transfer-related quinone in the intracellular. MNXR49238_i (EC 1.4.5.-), no gene assigned.
- H(+) + an electron-transfer-related quinone + formate ⇌ CO(2) + an electron-transfer-related quinol in the intracellular. MNXR62335_i (EC 1.1.5.6), encoded by MetaCyc_GH9O_1727_MONOMER.
- pyruvate + an electron-transfer-related quinol ⇌ an electron-transfer-related quinone + (R)-lactate in the intracellular. MNXR49244_i (EC 1.1.5.-), encoded by MetaCyc_GH9O_850_MONOMER or MetaCyc_GH9O_1622_MONOMER.
- H2O + an electron-transfer-related quinone + a D-amino acid ⇌ NH4(+) + a 2-oxocarboxylate + an electron-transfer-related quinol in the intracellular. MNXR62325_i (EC 1.4.5.1), encoded by MetaCyc_GH9O_1414_MONOMER.
- glycerone phosphate + an electron-transfer-related quinol ⇌ an electron-transfer-related quinone + sn-glycerol 3-phosphate(2-) in the intracellular. MNXR49865_i (EC 1.1.5.3), encoded by MetaCyc_GH9O_696_MONOMER or MetaCyc_GH9O_697_MONOMER or MetaCyc_GH9O_698_MONOMER or MetaCyc_GH9O_4370_MONOMER.
- an MDO-6-(glycerophospho)-D-glucose + 1,2-diacyl-sn-glycerol ⇌ an MDO-O-glucose + sn-glycerol 3-phosphate(2-) in the intracellular. MNXR62064_i (EC 2.7.8.20), encoded by MetaCyc_GH9O_5703_MONOMER.
- hexadecanedioyl-CoA: C37H60N7O19P3S + sn-glycerol 3-phosphate(2-) ⇌ CoA + 1-C16:0-DCA-2-LPA: C19H35O9P in the intracellular. RXN-13805, encoded by MetaCyc_GH9O_3992_MONOMER or MetaCyc_GH9O_5207_MONOMER.
- Ubiquinone-8 + sn-glycerol 3-phosphate(2-) ⇌ ubiquinol-8 + glycerone phosphate in the intracellular. MNXR55516_i (EC 1.1.5.3, 1.1.99.5), encoded by MetaCyc_GH9O_696_MONOMER or MetaCyc_GH9O_697_MONOMER or MetaCyc_GH9O_698_MONOMER or MetaCyc_GH9O_4370_MONOMER.
- pyruvate + glycerone phosphate ⇌ glycerone + phosphoenolpyruvate in the intracellular. Phosphoenolpyruvate:glycerone phosphotransferase (EC 2.7.1.121), encoded by MetaCyc_GH9O_5083_MONOMER.
- glycerone + D-glyceraldehyde 3-phosphate ⇌ beta-D-fructofuranose 6-phosphate(2-) in the intracellular. MNXR37937_i (EC 4.1.2.-), encoded by MetaCyc_GH9O_5082_MONOMER.
- H(+) + NADH(2-) + beta-D-fructofuranose 6-phosphate(2-) ⇌ NAD(+) + D-mannitol 1-phosphate in the intracellular. MNXR37190_i (EC 1.1.1.17), encoded by MetaCyc_GH9O_4568_MONOMER.
- H(+) + NADH(2-) + 3-oxo-3-phenylpropionyl-CoA ⇌ 3-hydroxy-3-phenylpropionyl-CoA + NAD(+) in the intracellular. MNXR62092_i, no gene assigned.
- H2O + (E)-cinnamoyl-CoA(4-) ⇌ 3-hydroxy-3-phenylpropionyl-CoA in the intracellular. MNXR22491_i, no gene assigned.
- H(+) + 3-oxo-3-phenylpropionyl-CoA + NADPH ⇌ 3-hydroxy-3-phenylpropionyl-CoA + NADP(+) in the intracellular. MNXR63197_i, no gene assigned.
- 1-pyrroline-3-hydroxy-5-carboxylate + NADP(+) + 2 H2O ⇌ NADPH + H(+) + 4-hydroxy-L-glutamate: C5H8NO5 in the intracellular. RXN-14050, encoded by MetaCyc_GH9O_2420_MONOMER.
- H(+) + NADPH + succinyl-CoA ⇌ CoA + 4-oxobutanoate + NADP(+) in the intracellular. MNXR63636_i (EC 1.2.1.76), encoded by MetaCyc_GH9O_1777_MONOMER or MetaCyc_GH9O_3459_MONOMER.
- 2 H(+) + NADPH + 4-oxo-4-(pyridin-3-yl)butanoate ⇌ 4-oxo-4-(pyridin-3-yl)butanal + H2O + NADP(+) in the intracellular. 3-succinoylsemialdehyde-pyridine dehydrogenase (EC 1.2.1.83), no gene assigned.
- H2O + dioxygen + pseudooxynicotine ⇌ 4-oxo-4-(pyridin-3-yl)butanal + hydrogen peroxide + methylammonium in the intracellular. pesudooxynicotine oxidase (EC 1.4.3.24), no gene assigned.
- 2 H(+) + 4-(dimethylamino)azobenzene + 2 NADPH ⇌ N,N-dimethyl-1,4-phenylenediamine + 2 NADP(+) + aniline in the intracellular. N,N-dimethyl-1,4-phenylenediamine, aniline:NADP+ oxidoreductase (EC 1.7.1.6), encoded by MetaCyc_GH9O_1627_MONOMER.
- (4S)-4-hydroxy-2,3,4,5-tetrahydro-(2S)-dipicolinate + NADPH + H(+) ⇌ (S)-2,3,4,5-tetrahydrodipicolinate(2-) + NADP(+) + H2O in the intracellular. RXN-14014, encoded by MetaCyc_GH9O_76_MONOMER.
- H(+) + benzoyl-CoA + dioxygen + NADPH ⇌ 3-hydroxybenzoyl-CoA(4-) + H2O + NADP(+) in the intracellular. benzoyl-CoA,NADPH:oxygen oxidoreductase (3-hydroxylating) (EC 1.14.13.58), no gene assigned.
- H(+) + 3-hydroxybenzoyl-CoA(4-) + dioxygen ⇌ CoA + 2,5-dihydroxybenzoate in the intracellular. MNXR20711_i, no gene assigned.
- H(+) + NADPH + 2,5-didehydro-D-gluconate ⇌ NADP(+) + 2-dehydro-D-gluconate in the intracellular. 2-dehydro-D-gluconate:NADP+ 2-oxidoreductase (EC 1.1.1.274), encoded by MetaCyc_GH9O_3352_MONOMER.
- H(+) + NADPH + 2,5-didehydro-D-gluconate ⇌ NADP(+) + 5-dehydro-D-gluconate in the intracellular. 5-dehydro-D-gluconate:NADP+ 2-oxidoreductase (EC 1.1.1.-, 1.1.1.215), encoded by MetaCyc_GH9O_3352_MONOMER.
- H(+) + NADPH + 5-dehydro-D-gluconate ⇌ D-gluconate + NADP(+) in the intracellular. D-Gluconate:NADP+ 5-oxidoreductase (EC 1.1.1.69), encoded by MetaCyc_GH9O_5629_MONOMER.
- H2O + 6-phosphonatooxy-D-gluconate ⇌ D-gluconate + phosphate in the intracellular. MNXR24214_i (EC 3.1.3.-), encoded by MetaCyc_GH9O_4782_MONOMER.
- H(+) + a cis,cis-delta17,29-3-oxo-C48:2-[acp] + NADPH ⇌ a cis,cis-delta17,29-3-hydroxyC48:2-[acp] + NADP(+) in the intracellular. MNXR64079_i (EC 1.1.1.100), encoded by MetaCyc_GH9O_2325_MONOMER.
- H(+) + a cis-delta9-3-oxo-C28:1-[acp] + NADPH ⇌ a cis-delta9-3-hydroxyC28:1-[acp] + NADP(+) in the intracellular. MNXR64035_i (EC 1.1.1.100), encoded by MetaCyc_GH9O_2325_MONOMER.
- H(+) + a cis-delta11-3-oxo-C30:1-[acp] + NADPH ⇌ a cis-delta11-3-hydroxyC30:1-[acp] + NADP(+) in the intracellular. MNXR64021_i (EC 1.1.1.100), encoded by MetaCyc_GH9O_2325_MONOMER.
- H(+) + NADPH + a 3-oxo-palmitoyl-[acp] ⇌ an (R)-3-hydroxypalmitoyl-[acp] + NADP(+) in the intracellular. MNXR23882_i (EC 1.1.1.100), encoded by MetaCyc_GH9O_2325_MONOMER.
- H(+) + a cis-delta21-3-oxo-C40:1-[acp] + NADPH ⇌ a cis-delta21-3-hydroxyC40:1-[acp] + NADP(+) in the intracellular. MNXR64043_i (EC 1.1.1.100), encoded by MetaCyc_GH9O_2325_MONOMER.
- H(+) + a cis-delta19-3-oxo-C38:1-[acp] + NADPH ⇌ a cis-delta19-3-hydroxyC38:1-[acp] + NADP(+) in the intracellular. MNXR64012_i (EC 1.1.1.100), encoded by MetaCyc_GH9O_2325_MONOMER.
- H(+) + a cis,cis-delta13,25-3-oxo-C44:2-[acp] + NADPH ⇌ a cis,cis-delta13,25-3-hydroxyC44:2-[acp] + NADP(+) in the intracellular. MNXR64031_i (EC 1.1.1.100), encoded by MetaCyc_GH9O_2325_MONOMER.
- H(+) + a 3-oxo-cis-vaccenoyl-[acp] + NADPH ⇌ a (R)-3-hydroxy-cis-vaccenoyl-[acp] + NADP(+) in the intracellular. MNXR23892_i (EC 1.1.1.100), encoded by MetaCyc_GH9O_2325_MONOMER.
- a (R)-3-hydroxy-cis-vaccenoyl-[acp] ⇌ a cis-vaccen-2-enoyl-[acp] + H2O in the intracellular. MNXR23893_i (EC 4.2.1.59), no gene assigned.
- H(+) + a cis-vaccen-2-enoyl-[acp] + NADPH ⇌ a cis-vaccenoyl-[acp] + NADP(+) in the intracellular. MNXR23894_i, no gene assigned.
- H(+) + cis-vaccenate + holo-[acyl-carrier protein] ⇌ a cis-vaccenoyl-[acp] + H2O in the intracellular. MNXR37890_i (EC 3.1.2.14), no gene assigned.
- H(+) + a 3-oxo-cis-‚âà√‚ↂÄöàö√Ü7-tetradecenoyl- + NADPH ⇌ a 3R-hydroxy cis ‚âà√‚ↂÄöàö√Ü7-tetradecenoyl- + NADP(+) in the intracellular. MNXR20965_i (EC 1.1.1.100), encoded by MetaCyc_GH9O_2325_MONOMER.
- a 3R-hydroxy cis ‚âà√‚ↂÄöàö√Ü7-tetradecenoyl- ⇌ a trans-‚âà√‚ↂÄöàö√Ü3-cis-‚âà√‚ↂÄöàö√Ü7-tetradecenoyl- + H2O in the intracellular. MNXR20966_i (EC 4.2.1.59), no gene assigned.
- H(+) + a trans-‚âà√‚ↂÄöàö√Ü3-cis-‚âà√‚ↂÄöàö√Ü7-tetradecenoyl- + NADPH ⇌ a cis-‚âà√‚ↂÄöàö√Ü7-tetradecenoyl- + NADP(+) in the intracellular. MNXR20967_i (EC 1.3.1.10), no gene assigned.
- a 3-oxo-cis-‚âà√‚ↂÄöàö√Ü9-hexadecenoyl- + CO(2) + holo-[acyl-carrier protein] ⇌ a cis-‚âà√‚ↂÄöàö√Ü7-tetradecenoyl- + a malonyl-[acp] in the intracellular. MNXR37316_i (EC 2.3.1.41), no gene assigned.
- CO(2) + an acetoacetyl-[acp] + holo-[acyl-carrier protein] ⇌ acetyl-[acyl-carrier protein] + a malonyl-[acp] in the intracellular. MNXR47463_i (EC 2.3.1.41), encoded by MetaCyc_GH9O_590_MONOMER or MetaCyc_GH9O_2323_MONOMER or MetaCyc_GH9O_2327_MONOMER.
- CoA + CO(2) + a 3-oxo-behenoyl-[acp] ⇌ icosanoyl-CoA(4-) + a malonyl-[acp] in the intracellular. MNXR24531_i (EC 2.3.1.41), encoded by MetaCyc_GH9O_2327_MONOMER.
- H(+) + holo-[acyl-carrier protein] + malonyl-CoA ⇌ CoA + a malonyl-[acp] in the intracellular. MNXR62017_i (EC 2.3.1.39), encoded by MetaCyc_GH9O_2326_MONOMER.
- a 3-oxo-glutaryl-[acp] methyl ester + CoA + CO(2) ⇌ a malonyl-[acp] + malonyl-CoA methyl ester in the intracellular. MNXR62388_i (EC 2.3.1.180), no gene assigned.
- a 3-oxo-pimelyl-[acp] methyl ester + CO(2) + holo-[acyl-carrier protein] ⇌ a glutaryl-[acp] methyl ester + a malonyl-[acp] in the intracellular. MNXR37413_i (EC 2.3.1.41), no gene assigned.
- H(+) + an enoylglutaryl-[acp] methyl ester + NADPH ⇌ a glutaryl-[acp] methyl ester + NADP(+) in the intracellular. MNXR21508_i (EC 1.3.1.10), no gene assigned.
- H(+) + a cis,cis-delta11,29-3-oxo-C48:2-[acp] + NADPH ⇌ a cis,cis-delta11,29-3-hydroxy C48:2-[acp] + NADP(+) in the intracellular. MNXR64085_i (EC 1.1.1.100), encoded by MetaCyc_GH9O_2325_MONOMER.
- H(+) + a cis,cis-delta21,39-3-oxo-C58:2-[acp] + NADPH ⇌ a cis,cis-delta21,39-3-hydroxyC58:2-[acp] + NADP(+) in the intracellular. MNXR64074_i (EC 1.1.1.100), encoded by MetaCyc_GH9O_2325_MONOMER.
- 2 H(+) + riboflavin + NADPH ⇌ H(+) + reduced riboflavin + NADP(+) in the intracellular. reduced-riboflavin:NADP+ oxidoreductase (EC 1.5.1.30, 1.5.1.41), encoded by MetaCyc_GH9O_4926_MONOMER.
- H(+) + a cis,cis-delta7,19-3-oxo-C38:2-[acp] + NADPH ⇌ a cis,cis-delta7,19-3-hydroxyC38:2-[acp] + NADP(+) in the intracellular. MNXR64040_i (EC 1.1.1.100), encoded by MetaCyc_GH9O_2325_MONOMER.
- H(+) + a 3-oxo-pimelyl-[acp] methyl ester + NADPH ⇌ a 3R-hydroxypimelyl-[acp] methyl ester + NADP(+) in the intracellular. MNXR21510_i (EC 1.1.1.100), encoded by MetaCyc_GH9O_2325_MONOMER.
- a 3R-hydroxypimelyl-[acp] methyl ester ⇌ an enoylpimelyl-[acp] methyl ester + H2O in the intracellular. MNXR21511_i (EC 4.2.1.59), no gene assigned.
- H(+) + an enoylpimelyl-[acp] methyl ester + NADPH ⇌ a pimelyl-[acp] methyl ester + NADP(+) in the intracellular. MNXR21512_i (EC 1.3.1.10), no gene assigned.
- H(+) + a pimelyl-[acp] + methanol ⇌ a pimelyl-[acp] methyl ester + H2O in the intracellular. MNXR21513_i (EC 3.1.1.85), no gene assigned.
- H(+) + a cis,cis-delta19,31-3-oxo-C50:2-[acp] + NADPH ⇌ a cis,cis-delta19,31-3-hydroxyC50:2-[acp] + NADP(+) in the intracellular. MNXR64091_i (EC 1.1.1.100), encoded by MetaCyc_GH9O_2325_MONOMER.
- NADPH + a 3-oxo-behenoyl-[acp] ⇌ NADP(+) + a (R)-3-hydroxybehenoyl-[acp] in the intracellular. MNXR24442_i (EC 1.1.1.100), encoded by MetaCyc_GH9O_2325_MONOMER.
- H(+) + NADPH + selenodiglutathione(2-) ⇌ H(+) + NADP(+) + glutathione + glutathioselenol(1-) in the intracellular. MNXR62701_i, no gene assigned.
- H2O + S-(2-hydroxyacyl)glutathione ⇌ glutathione + 2-hydroxy carboxylate in the intracellular. S-(2-Hydroxyacyl)glutathione hydrolase (EC 3.1.2.6), encoded by MetaCyc_GH9O_3345_MONOMER.
- glutathione + RX ⇌ HX + a glutathione-toxin conjugate in the intracellular. MNXR20437_i (EC 2.5.1.18), encoded by MetaCyc_GH9O_3912_MONOMER or MetaCyc_GH9O_4566_MONOMER.
- H2O + a glutathione-toxin conjugate ⇌ a [Cys-Gly]-S-conjugate + L-glutamate in the intracellular. MNXR35949_i (EC 3.4.19.9), encoded by MetaCyc_GH9O_4401_MONOMER.
- S-alkyl-L-cysteine + glycine ⇌ a [Cys-Gly]-S-conjugate + H2O in the intracellular. MNXR36124_i (EC 3.4.11.2), encoded by MetaCyc_GH9O_2499_MONOMER.
- a 5,10-methylene-tetrahydrofolate + ATP + L-glutamate ⇌ a 5,10-methylene-tetrahydrofolate + ADP + phosphate in the intracellular. MNXR37935_i (EC 6.3.2.17), encoded by MetaCyc_GH9O_603_MONOMER.
- ATP + an N10-formyl-tetrahydrofolate + L-glutamate ⇌ ADP + an N10-formyl-tetrahydrofolate + phosphate in the intracellular. MNXR37110_i (EC 6.3.2.17), encoded by MetaCyc_GH9O_603_MONOMER.
- a tetrahydrofolate-glutamate + ATP + L-glutamate ⇌ a tetrahydrofolate-glutamate + ADP + phosphate in the intracellular. MNXR37108_i (EC 6.3.2.17), encoded by MetaCyc_GH9O_603_MONOMER.
- 2-oxoglutarate + aromatic amino acid ⇌ L-glutamate + an aromatic oxo-acid in the intracellular. MNXR61606_i (EC 2.6.1.57), encoded by MetaCyc_GH9O_2512_MONOMER or MetaCyc_GH9O_5222_MONOMER.
- ATP + alpha-N-peptidyl-L-glutamate + L-glutamate ⇌ a [protein] ‚âà√‚↬¨¨¬±-L-glu-‚âà√‚↬¨¨¬±-L-glu + ADP + phosphate in the intracellular. MNXR38010_i (EC 6.3.2.-), encoded by MetaCyc_GH9O_2611_MONOMER.
- 2 H2O + 2 ATP + 2 L-glutamine zwitterion + cobyrinate ⇌ 3 H(+) + 2 ADP + 2 L-glutamate + 2 phosphate + cob(II)yrinic acid a,c diamide(4-) in the intracellular. MNXR63614_i (EC 6.3.5.11), encoded by MetaCyc_GH9O_1068_MONOMER.
- 3 H(+) + flavin mononucleotide + 2 cob(I)yrinate a,c-diamide ⇌ FMNH2 + 2 cob(II)yrinic acid a,c diamide(4-) in the intracellular. MNXR62101_i (EC 1.16.8.1), encoded by MetaCyc_GH9O_2841_MONOMER.
- H(+) + NADH(2-) + FMNH2 + dioxygen ⇌ 5,6-dimethylbenzimidazole + D-erythrose 4-phosphate(2-) + unknown + NAD(+) in the intracellular. MNXR23444_i (EC 1.14.99.40), no gene assigned.
- selenophosphate + tRNA containing 5-methylaminomethyl-2-thiouridylate ⇌ tRNA containing 5-methylaminomethyl-2-selenouridine + unknown in the intracellular. MNXR24134_i, encoded by MetaCyc_GH9O_3044_MONOMER.
- H(+) + NADH(2-) + 3-methoxy-4-hydroxyphenylglycolaldehyde ⇌ 3-methoxy-4-hydroxyphenylglycol + NAD(+) in the intracellular. MNXR21100_i (EC 1.1.1.1), encoded by MetaCyc_GH9O_1491_MONOMER or MetaCyc_GH9O_1728_MONOMER or MetaCyc_GH9O_2684_MONOMER.
- H(+) + NADH(2-) + 3-methylthiopropanal ⇌ 3-methylthiopropanol + NAD(+) in the intracellular. MNXR22914_i (EC 1.1.1.1), encoded by MetaCyc_GH9O_1491_MONOMER or MetaCyc_GH9O_1728_MONOMER or MetaCyc_GH9O_2684_MONOMER.
- H(+) + NADH(2-) + ketone ⇌ a secondary alcohol + NAD(+) in the intracellular. Secondary_alcohol:NAD+ oxidoreductase (EC 1.1.1.1, 1.1.1.-), encoded by MetaCyc_GH9O_1491_MONOMER or MetaCyc_GH9O_1728_MONOMER or MetaCyc_GH9O_2684_MONOMER.
- phytol + NAD(+) ⇌ phytenal: C20H38O + NADH(2-) + H(+) in the intracellular. RXN66-478, encoded by MetaCyc_GH9O_1491_MONOMER or MetaCyc_GH9O_1728_MONOMER or MetaCyc_GH9O_2684_MONOMER.
- H(+) + NADH(2-) + 3-methylbutanal ⇌ isoamylol + NAD(+) in the intracellular. 3-Methylbutanol:NAD(P) oxidoreductase (EC 1.1.1.1, 1.1.1.265), encoded by MetaCyc_GH9O_1491_MONOMER or MetaCyc_GH9O_1728_MONOMER or MetaCyc_GH9O_2684_MONOMER.
- H(+) + NADH(2-) ⇌ NAD(+) + H2 in the intracellular. Hydrogen:NAD+ oxidoreductase (EC 1.12.1.2, 1.8.1.15), encoded by MetaCyc_GH9O_1430_MONOMER or MetaCyc_GH9O_1431_MONOMER or MetaCyc_GH9O_3919_MONOMER or MetaCyc_GH9O_3920_MONOMER or MetaCyc_GH9O_3921_MONOMER or MetaCyc_GH9O_3922_MONOMER.
- H(+) + NADPH ⇌ NADP(+) + H2 in the intracellular. hydrogen:NADP+ oxidoreductase (EC 1.12.1.2, 1.12.1.3), encoded by MetaCyc_GH9O_1430_MONOMER or MetaCyc_GH9O_1431_MONOMER or MetaCyc_GH9O_3919_MONOMER or MetaCyc_GH9O_3920_MONOMER or MetaCyc_GH9O_3921_MONOMER or MetaCyc_GH9O_3922_MONOMER.
- 2 H(+) + a reduced hydrogenase 3 ⇌ an oxidized hydrogenase 3 + H2 in the intracellular. MNXR62576_i, encoded by MetaCyc_GH9O_1430_MONOMER or MetaCyc_GH9O_1431_MONOMER or MetaCyc_GH9O_3919_MONOMER or MetaCyc_GH9O_3920_MONOMER or MetaCyc_GH9O_3921_MONOMER or MetaCyc_GH9O_3922_MONOMER.
- H(+) + a reduced hydrogenase 3 + CO(2) ⇌ an oxidized hydrogenase 3 + formate in the intracellular. MNXR22038_i, no gene assigned.
- H2O + GTP ⇌ H(+) + formate + 7,8-dihydroneopterin 3'-triphosphate(4-) in the intracellular. GTP 7,8-8,9-dihydrolase (EC 3.5.4.16), encoded by MetaCyc_GH9O_818_MONOMER.
- 7,8-dihydroneopterin 3'-triphosphate(4-) ⇌ 7,8-dihydromonapterin triphosphate in the intracellular. MNXR20438_i (EC 5.-.-.-), encoded by MetaCyc_GH9O_3991_MONOMER.
- 3 H2O + 7,8-dihydromonapterin triphosphate ⇌ 2 H(+) + 7,8-dihydromonapterin + 3 phosphate in the intracellular. MNXR63939_i, no gene assigned.
- glycolaldehyde + 2-amino-6-(hydroxymethyl)-7,8-dihydropteridin-4-ol ⇌ 7,8-dihydromonapterin in the intracellular. MNXR62226_i (EC 4.1.2.25), encoded by MetaCyc_GH9O_3991_MONOMER.
- H(+) + NADPH + 7,8-dihydromonapterin ⇌ tetrahydromonapterin + NADP(+) in the intracellular. MNXR63938_i (EC 1.5.1.-), no gene assigned.
- H(+) + a cis,cis-delta5,23-3-oxo-C42:2-[acp] + NADPH ⇌ a cis,cis-delta5,23-3-hydroxyC42:2-[acp] + NADP(+) in the intracellular. MNXR64024_i (EC 1.1.1.100), encoded by MetaCyc_GH9O_2325_MONOMER.
- H(+) + a cis,cis-delta15,33-3-oxo-C52:2-[acp] + NADPH ⇌ a cis,cis-delta15,33-3-hydroxy C52:2-[acp] + NADP(+) in the intracellular. MNXR64017_i (EC 1.1.1.100), encoded by MetaCyc_GH9O_2325_MONOMER.
- H(+) + a 3-oxo-stearoyl-[acp] + NADPH ⇌ a (R)-3-hydroxystearoyl-[acp] + NADP(+) in the intracellular. MNXR23932_i (EC 1.1.1.100), encoded by MetaCyc_GH9O_2325_MONOMER.
- H(+) + a cis-delta5-3-oxo-C24:1-[acp] + NADPH ⇌ a cis-delta5-3-hydroxyC24:1-[acp] + NADP(+) in the intracellular. MNXR64080_i (EC 1.1.1.100), encoded by MetaCyc_GH9O_2325_MONOMER.
- H(+) + a cis,cis-delta7,25-3-oxo-C44:2-[acp] + NADPH ⇌ a cis,cis-delta7,25-3-hydroxyC44:2-[acp] + NADP(+) in the intracellular. MNXR64056_i (EC 1.1.1.100), encoded by MetaCyc_GH9O_2325_MONOMER.
- H(+) + NADPH + a 3-oxo-docosapentaenoyl [acp] ⇌ NADP(+) + 3R-hydroxy-docosapentaenoyl [acp] in the intracellular. MNXR62742_i (EC 1.1.1.100), encoded by MetaCyc_GH9O_2325_MONOMER.
- H(+) + a 3-oxo-cis-‚âà√‚ↂÄöàö√Ü9-hexadecenoyl- + NADPH ⇌ a 3R-hydroxy cis ‚âà√‚ↂÄöàö√Ü9-hexadecenoyl- + NADP(+) in the intracellular. MNXR20969_i (EC 1.1.1.100), encoded by MetaCyc_GH9O_2325_MONOMER.
- a 3R-hydroxy cis ‚âà√‚ↂÄöàö√Ü9-hexadecenoyl- ⇌ a trans-‚âà√‚ↂÄöàö√Ü3-cis-‚âà√‚ↂÄöàö√Ü9-hexadecenoyl- + H2O in the intracellular. MNXR20970_i (EC 4.2.1.59), no gene assigned.
- H(+) + a trans-‚âà√‚ↂÄöàö√Ü3-cis-‚âà√‚ↂÄöàö√Ü9-hexadecenoyl- + NADPH ⇌ NADP(+) + a palmitoleoyl-[acp] in the intracellular. MNXR20971_i (EC 1.3.1.10), no gene assigned.
- a 3-oxo-cis-vaccenoyl-[acp] + CO(2) + holo-[acyl-carrier protein] ⇌ a palmitoleoyl-[acp] + a malonyl-[acp] in the intracellular. MNXR36778_i (EC 2.3.1.179), encoded by MetaCyc_GH9O_590_MONOMER.
- (KDO)2-(palmitoleoyl)-lipid IVA + holo-[acyl-carrier protein] ⇌ a palmitoleoyl-[acp] + (KDO)2-lipid IVA in the intracellular. MNXR37224_i (EC 2.3.1.-), no gene assigned.
- H2O + a palmitoleoyl-[acp] ⇌ H(+) + holo-[acyl-carrier protein] + palmitoleate in the intracellular. MNXR37888_i (EC 3.1.2.14), no gene assigned.
- holo-[acyl-carrier protein] + malonyl-CoA ⇌ CoA + a malonate decarboxylase (malonyl form) in the intracellular. MNXR63809_i (EC 2.3.1.-), encoded by MetaCyc_GH9O_2326_MONOMER.
- H(+) + a malonate decarboxylase (malonyl form) ⇌ CO(2) + a malonate decarboxylase (acetyl form) in the intracellular. MNXR23978_i (EC 4.1.1.87), no gene assigned.
- malonate(2-) + a malonate decarboxylase (acetyl form) ⇌ acetate + a malonate decarboxylase (malonyl form) in the intracellular. MNXR23977_i (EC 2.3.1.187), no gene assigned.
- H2O + 13-[O(2')-‚âà√‚ↂÄöÄö√¢¬ß-D-glucopyranosyl-‚âà√‚ↂÄöÄö√¢¬ß-D-glucopyranosyloxy]docosanoate O(6'')-acetate ⇌ H(+) + acetate + 13-[O(2')-‚âà√‚ↂÄöÄö√¢¬ß-D-glucopyranosyl-‚âà√‚ↂÄöÄö√¢¬ß-D-glucopyranosyloxy]docosanoate in the intracellular. MNXR61934_i (EC 3.1.1.6), encoded by MetaCyc_GH9O_3071_MONOMER.
- a sophorosyloxyfatty acid 6',6''-diacetate: + H2O ⇌ a sophorosyloxyfatty acid O(6'')-acetate: + acetate + H(+) in the intracellular. RXN-13889, encoded by MetaCyc_GH9O_3071_MONOMER.
- H2O + 13-sophorosyloxydocosanoate 6',6''-diacetate ⇌ H(+) + acetate + 13-[O(2')-‚âà√‚ↂÄöÄö√¢¬ß-D-glucopyranosyl-‚âà√‚ↂÄöÄö√¢¬ß-D-glucopyranosyloxy]docosanoate O(6'')-acetate in the intracellular. MNXR61935_i (EC 3.1.1.6), no gene assigned.
- a sophorosyloxyfatty acid O(6'')-acetate: + H2O ⇌ a sophorosyloxyfatty acid: + acetate + H(+) in the intracellular. RXN-13890, encoded by MetaCyc_GH9O_3071_MONOMER.
- H(+) + S-adenosyl-L-homocysteine + acetate + precorrin-6A ⇌ precorrin-5(8-) + S-adenosyl-L-methionine + H2O in the intracellular. MNXR32316_i (EC 2.1.1.152), no gene assigned.
- H(+) + N2-methylguanine2445 in 23S rRNA + S-adenosyl-L-homocysteine ⇌ guanine2445 in 23S rRNA + S-adenosyl-L-methionine in the intracellular. MNXR57388_i (EC 2.1.1.173), encoded by MetaCyc_GH9O_2494_MONOMER.
- H(+) + 2-O-methyluridine2552 in 23S rRNA + S-adenosyl-L-homocysteine ⇌ uridine2552 in 23S rRNA + S-adenosyl-L-methionine in the intracellular. MNXR62487_i (EC 2.1.1.166), encoded by MetaCyc_GH9O_4102_MONOMER.
- H(+) + S-adenosyl-L-homocysteine + menaquinol-8 ⇌ S-adenosyl-L-methionine + 2-demethylmenaquinol-8 in the intracellular. MNXR710_i (EC 2.1.1.163), encoded by MetaCyc_GH9O_4916_MONOMER.
- H(+) + 1,4-dihydroxy-2-naphthoate + all-trans-Octaprenyl diphosphate ⇌ diphosphate(3-) + CO(2) + 2-demethylmenaquinol-8 in the intracellular. MNXR55224_i (EC 2.5.1.74), encoded by MetaCyc_GH9O_5057_MONOMER.
- H(+) + 3-methyl-2-oxobutanoate ⇌ CO(2) + isobutyraldehyde in the intracellular. MNXR22886_i (EC 4.1.1.72), encoded by MetaCyc_GH9O_553_MONOMER.
- H(+) + NADH(2-) + isobutyraldehyde ⇌ isobutanol + NAD(+) in the intracellular. MNXR22890_i (EC 1.1.1.1), encoded by MetaCyc_GH9O_1491_MONOMER or MetaCyc_GH9O_1728_MONOMER or MetaCyc_GH9O_2684_MONOMER.
- H(+) + NADH(2-) + 3-indoleglycolaldehyde ⇌ NAD(+) + indole-3-glycol in the intracellular. MNXR22689_i (EC 1.1.1.1), encoded by MetaCyc_GH9O_1491_MONOMER or MetaCyc_GH9O_1728_MONOMER or MetaCyc_GH9O_2684_MONOMER.
- CoA + (S)-3-methyl-2-oxovalerate + NAD(+) ⇌ NADH(2-) + CO(2) + 2-methylbutanoyl-CoA in the intracellular. (S)-3-methyl-2-oxopentanoate:NAD+ 2-oxidoreductase (CoA-methylbutanoylating) (EC 1.2.1.-, 1.2.1.25), encoded by MetaCyc_GH9O_191_MONOMER.
- 2-methylbutanoyl-CoA + an [apo BCAA dehydrogenase E2 protein] N6-dihydrolipoyl-L-lysine ⇌ [lipoamide acyltransferase] N6-S-[2-methylbutanoyl]dihydrolipoyl-L-lysine + CoA in the intracellular. MNXR37192_i (EC 2.3.1.168), no gene assigned.
- (S)-3-methyl-2-oxovalerate + an [apo BCAA dehydrogenase E2 protein] N6-lipoyl-L-lysine ⇌ [lipoamide acyltransferase] N6-S-[2-methylbutanoyl]dihydrolipoyl-L-lysine + CO(2) in the intracellular. MNXR20554_i (EC 1.2.4.4), no gene assigned.
- a cis-‚âà√‚ↂÄöàö√Ü3-decenoyl- + a malonyl-[acp] ⇌ a 3-oxo-cis-‚âà√‚ↂÄöàö√Ü5-dodecenoyl- + CO(2) + holo-[acyl-carrier protein] in the intracellular. MNXR37931_i, encoded by MetaCyc_GH9O_590_MONOMER.
- H(+) + a 3-oxo-cis-‚âà√‚ↂÄöàö√Ü5-dodecenoyl- + NADPH ⇌ a 3R-hydroxy cis ‚âà√‚ↂÄöàö√Ü5-dodecenoyl- + NADP(+) in the intracellular. MNXR24130_i (EC 1.1.1.100), encoded by MetaCyc_GH9O_2325_MONOMER.
- a trans-‚âà√‚ↂÄöàö√Ü3-cis-‚âà√‚ↂÄöàö√Ü5-dodecenoyl- + H2O ⇌ a 3R-hydroxy cis ‚âà√‚ↂÄöàö√Ü5-dodecenoyl- in the intracellular. MNXR24131_i (EC 4.2.1.59), no gene assigned.
- H(+) + NADPH + a 3-oxo-hexanoyl-[acp] ⇌ an (R)-3-hydroxyhexanoyl-[acp] + NADP(+) in the intracellular. MNXR23864_i (EC 1.1.1.100), encoded by MetaCyc_GH9O_2325_MONOMER.
- H(+) + a cis-delta17-3-oxo-C36:1-[acp] + NADPH ⇌ a cis-delta17-3-hydroxyC36:1-[acp] + NADP(+) in the intracellular. MNXR64086_i (EC 1.1.1.100), encoded by MetaCyc_GH9O_2325_MONOMER.
- H(+) + NADPH + acryloyl-CoA(4-) ⇌ NADP(+) + propanoyl-CoA in the intracellular. MNXR63690_i (EC 1.3.1.84), encoded by MetaCyc_GH9O_3218_MONOMER.